Drug metabolism - other enzymes in an organism or community that the file does not name
Subsystem of 1496.6004.PATRIC.KEGGprot.bhi (csbl/cdifficile_diet_interactions), a genome-scale metabolic model of an organism or community that the file does not name. It holds 8 reactions and 13 genes.
The model file names no subsystems; reactions are grouped by the subsystem or pathway that their identifiers have in BiGG, VMH, KEGG or MetaCyc, so a group may be only a fragment of its pathway.
Gene identifiers with a prefix, such as ial:IALB_0134, appear to be sequence matches in KEGG and can belong to other species.

1. ATP:5-fluorouridine 5'-phosphotransferase (rxn11760_c), EC 2.7.1.48
   5-Fluorouridine + ATP ⇌ 5-Fluorouridine monophosphate + ADP + H+  (cytosol)
   Genes: ial:IALB_0134 or cdf:CD630_05570

2. 6-Methylthiopurine 5'-Monophosphate Ribonucleotide:Diphosphate Phospho-D-Ribosyltransferase (rxn11766_c), EC 2.4.2.8
   6-Methylmercaptopurine + PRPP ⇌ 6-Methylthioinosine-5'-monophosphate + PPi + H+  (cytosol)
   Genes: cdf:CD630_32310 or cdf:CD630_26910

3. 6-Thioinosine 5'-Monophosphate:Diphosphate Phospho-D-Ribosyltransferase (rxn11765_c), EC 2.4.2.8
   Mercaptopurine + PRPP ⇌ 6-Thioinosine 5'-monophosphate + PPi + H+  (cytosol)
   Genes: cdf:CD630_32310 or cdf:CD630_26910

4. 6-thioinosine 5'-monophosphate:NAD+ oxidoreductase (rxn11768_c), EC 1.1.1.205
   6-Thioinosine 5'-monophosphate + H2O + NAD ⇌ 6-Thioxanthine 5'-monophosphate + NADH + H+  (cytosol)
   Genes: mru:mru_1208 or nir:NSED_00660 or cdf:CD630_23350 or mfs:MFS40622_0148 or mka:MK1600

5. 6-Thioxanthine 5'-Monophosphate:L-Glutamine Amido-Ligase (Amp-Forming) (rxn11772_c), EC 6.3.5.2
   H2O + ATP + L-Glutamine + 6-Thioxanthine 5'-monophosphate ⇌ 6-Thioguanosine monophosphate + PPi + AMP + L-Glutamate + 3 H+  (cytosol)
   Genes: cdf:CD630_01980

6. 6-Thioguanosine Monophosphate:Diphosphate Phospho-D-Ribosyltransferase (rxn11773_c), EC 2.4.2.8
   Thioguanine + PRPP ⇌ 6-Thioguanosine monophosphate + PPi + H+  (cytosol)
   Genes: cdf:CD630_32310 or cdf:CD630_26910

7. 5,6-dihydro-5-fluorouracil amidohydrolase (rxn11755_c), EC 3.5.2.2
   5-Fluorodihydrouracil + H2O ⇌ 2-Fluoro-3-ureidopropionic acid + H+  (cytosol)
   Genes: cdf:CD630_31780 or cdf:CD630_20830

8. 5'-deoxy-5-fluorocytidine aminohydrolase (rxn11749_c), EC 3.5.4.5
   5'-Deoxy-5-fluorocytidine + H2O + H+ ⇌ Doxifluridine + NH3  (cytosol)
   Genes: cdf:CD630_24380